One subsystem of bin25.mdl (vicru93/Community-scale-metabolic-modelling-in-AD), a genome-scale metabolic model of an organism or community that the file does not name: 16 reactions and 2 genes.
The model file names no subsystems; reactions are grouped by the subsystem or pathway that their identifiers have in BiGG, VMH, KEGG or MetaCyc, so a group may be only a fragment of its pathway.

reaction | equation | compartment | EC | gene rule | PMID
Protoporphyrinogen-IX:oxygen oxidoreductase | 3 O2 + 2 ProtoporphyrinogenIX -> 6 H2O + 2 Protoporphyrin | cytosol | 1.3.3.4 | bin25_IDBA_re-assembly_contigs.fa_assembly.RAST.CDS.1869 and bin25_IDBA_re-assembly_contigs.fa_assembly.RAST.CDS.1869_mRNA | -
protoporphyrinogen oxidase | 3 O2 + ProtoporphyrinogenIX <-> 3 H2O2 + Protoporphyrin | cytosol | 1.3.3.4 | bin25_IDBA_re-assembly_contigs.fa_assembly.RAST.CDS.1869 and bin25_IDBA_re-assembly_contigs.fa_assembly.RAST.CDS.1869_mRNA | -
protoheme ferro-lyase (protoporphyrin-forming) | Protoporphyrin + Fe2+ -> Heme + 2 H+ | cytosol | 4.99.1.1 | - | -
5-aminolevulinate hydro-lyase (adding 5-aminolevulinate and cyclizing; porphobilinogen-forming) | 2 5-Aminolevulinate -> 2 H2O + H+ + Porphobilinogen | cytosol | 4.2.1.24 | - | -
porphobilinogen:(4-[2-carboxyethyl]-3-[carboxymethyl]pyrrol-2-yl)methyltransferase (hydrolysing) | 4 Porphobilinogen + H2O -> Hydroxymethylbilane + 4 NH3 | cytosol | 4.3.1.8, 2.5.1.61 | - | -
Hydroxymethylbilane hydro-lyase(cyclizing) | Hydroxymethylbilane -> UroporphyrinogenIII + H2O | cytosol | 4.2.1.75 | - | -
S-Adenosyl-L-methionine:uroporphyrin-III C-methyltransferase | 2 S-Adenosyl-L-methionine + UroporphyrinogenIII -> 2 S-Adenosyl-homocysteine + H+ + Precorrin 2 | cytosol | 2.1.1.107 | - | -
S-Adenosyl-L-methionine:uroporphyrin-III C-methyltransferase | Precorrin 2 + NAD -> Sirohydrochlorin + NADH + 2 H+ | cytosol | 1.3.1.76 | - | -
S-Adenosyl-L-methionine:uroporphyrin-III C-methyltransferase | Sirohydrochlorin + Fe2+ -> 2 H+ + Siroheme | cytosol | 4.99.1.4 | - | -
Uroporphyrinogen-III carboxy-lyase | 4 H+ + UroporphyrinogenIII -> 4 CO2 + CoproporphyrinogenIII | cytosol | 4.1.1.37 | - | -
ATP:cobinamide Cobeta-adenosyltransferase | ATP + H+ + Cobinamide -> Triphosphate + Adenosyl cobinamide | cytosol | 2.5.1.17 | - | -
Adenosyl cobinamide kinase | Adenosyl cobinamide + ATP -> Adenosyl cobinamide phosphate + ADP + H+ | cytosol | 2.7.1.156 | - | -
Adenosyl cobinamide phosphate guanyltransferase | GTP + Adenosyl cobinamide phosphate -> Adenosylcobinamide-GDP + PPi + H+ | cytosol | 2.7.7.62 | - | -
Adenosylcobalamin 5'-phosphate synthase | alpha-Ribazole + Adenosylcobinamide-GDP -> H+ + GMP + Calomide | cytosol | 2.7.8.26 | - | -
Nicotinate-nucleotide:dimethylbenzimidazole phospho-D-ribosyltransferase | Nicotinate ribonucleotide + Dimethylbenzimidazole -> H+ + Niacin + alpha-Ribazole 5'-phosphate | cytosol | 2.4.2.21 | - | -
alpha-ribazole 5-phosphate phosphatase | alpha-Ribazole 5'-phosphate + H2O -> alpha-Ribazole + Phosphate | cytosol | 3.1.3.73 | - | -

Genes: bin25_IDBA_re-assembly_contigs.fa_assembly.RAST.CDS.1869, bin25_IDBA_re-assembly_contigs.fa_assembly.RAST.CDS.1869_mRNA

Subsystem: Porphyrin and chlorophyll metabolism